cl2-3c_transposed_filled_constrained (YahyaFarooqi/AntiGEM): Purine and Pyrimidine Biosynthesis
Organism: Bacillus subtilis subsp. subtilis str. 168
17 reactions and 16 genes.
The model file names no subsystems; reactions are grouped by the subsystem or pathway that their identifiers have in BiGG, VMH, KEGG or MetaCyc, so a group may be only a fragment of its pathway.

reaction | equation | compartment | EC | gene rule | PMID
Aspartate carbamoyltransferase | L-Aspartate + Carbamoyl phosphate => N-Carbamoyl-L-aspartate + H+ + Phosphate | cytosol | 2.1.3.2 | pyrB [BSU15490] | -
Dihydroorotase | N-Carbamoyl-L-aspartate + H+ => (S)-Dihydroorotate + H2O | cytosol | 3.5.2.3 | pyrC [BSU15500] | -
Dihydoorotic acid dehydrogenase  irreversible | (S)-Dihydroorotate + O2 => Hydrogen peroxide + Orotate | cytosol | 1.3.99.11 | pyrK [BSU15530] and pyrD [BSU15540] | -
Orotate phosphoribosyltransferase | Orotate + 5-Phospho-alpha-D-ribose 1-diphosphate => Orotidine 5'-phosphate + Diphosphate | cytosol | 2.4.2.10 | pyrE [BSU15560] | -
Orotidine-5'-phosphate decarboxylase | H+ + Orotidine 5'-phosphate => CO2 + UMP | cytosol | 4.1.1.23 | pyrF [BSU15550] | -
Guanylate kinase  GMPdATP | DADP + GDP => DATP + GMP | cytosol | 2.7.4.8 | gmk [BSU15680] | -
Glutamine phosphoribosyldiphosphate amidotransferase | L-Glutamine + H2O + 5-Phospho-alpha-D-ribose 1-diphosphate => L-Glutamate + Diphosphate + 5-Phospho-beta-D-ribosylamine | cytosol | 2.4.2.14 | purF [BSU06490] | -
Phosphoribosylglycinamide synthase | ATP + Glycine + 5-Phospho-beta-D-ribosylamine => ADP + N1-(5-Phospho-D-ribosyl)glycinamide + H+ + Phosphate | cytosol | 6.3.4.13 | purD [BSU06530] | -
Phosphoribosylglycinamide formyltransferase | 10-Formyltetrahydrofolate + N1-(5-Phospho-D-ribosyl)glycinamide => N2-Formyl-N1-(5-phospho-D-ribosyl)glycinamide + H+ + 5,6,7,8-Tetrahydrofolate | cytosol | 2.1.2.2 | purN [BSU06510] | -
Phosphoribosylaminoimidazolesuccinocarboxamide synthase | 5-amino-1-(5-phospho-D-ribosyl)imidazole-4-carboxylate + L-Aspartate + ATP => (S)-2-[5-Amino-1-(5-phospho-D-ribosyl)imidazole-4-carboxamido]succinate + ADP + H+ + Phosphate | cytosol | 6.3.2.6 | purC [BSU06450] | -
Adenylosuccinate lyase | (S)-2-[5-Amino-1-(5-phospho-D-ribosyl)imidazole-4-carboxamido]succinate => 5-Amino-1-(5-Phospho-D-ribosyl)imidazole-4-carboxamide + Fumarate | cytosol | 4.3.2.2 | purB [BSU06440] | -
Phosphoribosylaminoimidazolecarboxamide formyltransferase | 10-Formyltetrahydrofolate + 5-Amino-1-(5-Phospho-D-ribosyl)imidazole-4-carboxamide => 5-Formamido-1-(5-phospho-D-ribosyl)imidazole-4-carboxamide + 5,6,7,8-Tetrahydrofolate | cytosol | 2.1.2.3 | purH [BSU06520] | -
IMP cyclohydrolase | 5-Formamido-1-(5-phospho-D-ribosyl)imidazole-4-carboxamide => H2O + IMP | cytosol | 2.1.2.3, 3.5.4.10 | purH [BSU06520] | -
Adenylosuccinate synthase | L-Aspartate + GTP + IMP => N6-(1,2-Dicarboxyethyl)-AMP + GDP + 2 H+ + Phosphate | cytosol | 6.3.4.4 | purA [BSU40420] | -
Adenylsuccinate lyase | N6-(1,2-Dicarboxyethyl)-AMP => AMP + Fumarate | cytosol | 4.3.2.2 | purB [BSU06440] | -
IMP dehydrogenase | H2O + IMP + NAD+ => H+ + NADH + Xanthosine 5'-phosphate | cytosol | 1.1.1.205 | guaB [BSU00090] | -
GMP synthase | ATP + L-Glutamine + H2O + Xanthosine 5'-phosphate => AMP + L-Glutamate + GMP + 2 H+ + Diphosphate | cytosol | 6.3.5.2 | guaA [BSU06360] | -